Alanine and Aspartate Metabolism in an organism or community that the file does not name
Subsystem of SRR9222354.asm1 (Gibbons-Lab/2021_microbiome_course_data), a genome-scale metabolic model of an organism or community that the file does not name. It holds 7 reactions and 13 genes.
The model file names no subsystems; reactions are grouped by the subsystem or pathway that their identifiers have in BiGG, VMH, KEGG or MetaCyc, so a group may be only a fragment of its pathway.

1. Alanine racemase (ALAR), EC 5.1.1.1
   L-Alanine <=> D-Alanine  (cytosol)
   Genes: k79_46_17 or k79_90_28
   Rhea 20249, 20250; KEGG R00401; MetaNetX MNXR95693

2. L-alanine transaminase (ALATA_L), EC 2.6.1.2
   2-Oxoglutarate + L-Alanine <=> L-Glutamate + Pyruvate  (cytosol)
   Genes: k79_65_20 or k79_76_50
   Rhea 19453, 19454; KEGG R00258; MetaNetX MNXR95698

3. Aspartate transaminase (ASPTA), EC 2.6.1.1
   2-Oxoglutarate + L-Aspartate <=> L-Glutamate + Oxaloacetate  (cytosol)
   Genes: k79_117_23 or k79_17_33 or k79_65_20 or k79_76_50 or k79_83_2
   Rhea 21824, 21825; KEGG R00355; MetaNetX MNXR96079

4. L-asparaginase (ASNNpp), EC 3.5.1.1, 3.5.1.38, 3.5.5.4
   L-Asparagine + H2O => L-Aspartate + Ammonium  (periplasm)
   Genes: k79_117_9
   Rhea 21016, 21017; KEGG R00485; MetaNetX MNXR96056

5. L-asparaginase (ASNN), EC 3.5.1.1, 3.5.1.38, 3.5.5.4
   L-Asparagine + H2O => L-Aspartate + Ammonium  (cytosol)
   Genes: k79_117_9 or k79_120_19 or k79_16_50 or k79_16_53
   Rhea 21016, 21017; KEGG R00485; MetaNetX MNXR96056

6. Asparagine synthase (glutamine-hydrolysing) (ASNS1), EC 6.3.5.4
   L-Aspartate + ATP + L-Glutamine + H2O => AMP + L-Asparagine + L-Glutamate + H+ + Diphosphate  (cytosol)
   Genes: k79_16_53 or k79_91_91
   Rhea 12228, 12229; KEGG R00578; MetaNetX MNXR96059

7. Asparagine synthetase (ASNS2), EC 6.3.1.1, 6.3.5.4
   L-Aspartate + ATP + Ammonium => AMP + L-Asparagine + H+ + Diphosphate  (cytosol)
   Genes: k79_112_60 or k79_117_9 or k79_16_53
   Rhea 11372, 11373; KEGG R00483; MetaNetX MNXR96060

Genes: k79_46_17, k79_90_28, k79_65_20, k79_76_50, k79_117_9, k79_120_19, k79_16_50, k79_16_53, k79_91_91, k79_112_60, k79_117_23, k79_17_33, k79_83_2